Fatty acid biosynthesis in Amycolatopsis mediterranei S699
Subsystem of Path2Models BMID000000142473, a genome-scale metabolic model of Amycolatopsis mediterranei S699. It holds 37 reactions and 43 genes.
The model assigns no subsystems; reactions are grouped by the KEGG pathway of their KEGG reaction, so a group may be only a fragment of its pathway. Arrows are two-way because the pipeline did not curate directions.

1. Acyl-[acyl-carrier-protein],hydrogen-donor:oxygen oxidoreductase (MNXR59480_i), EC 1.14.19.2
   Oleoyl-[acyl-carrier protein] + 2 H2O + an oxidized electron acceptor <-> Octadecanoyl-[acyl-carrier protein] + AH2 + dioxygen  (intracellular)
   Genes: AMES_4069 or AMES_2794 or AMES_4461 or AMES_5512 or AMES_5513 or AMES_8105

2. R07765 (MNXR1839_i), EC 1.3.1.93
   H(+) + NADH(2-) + (2E)-Octadecenoyl-[acp] <-> Octadecanoyl-[acyl-carrier protein] + NAD(+)  (intracellular)
   Genes: AMES_4881

3. Hexadecanoyl-[acyl-carrier protein]:malonyl-CoA C-acyltransferase(decarboxylating, oxoacyl- and enoyl-reducing) (MNXR1835_i), EC 1.3.1.9, 2.3.1.86
   H(+) + NADH(2-) + trans-Hexadec-2-enoyl-[acp] <-> NAD(+) + palmitoyl-[acyl-carrier protein]  (intracellular)
   Genes: AMES_4881

4. R07762 (MNXR36453_i), EC 2.3.1.179, 2.3.1.199, 2.3.1.41
   CO(2) + 3-Oxostearoyl-[acp] + holo-[acyl-carrier protein] <-> carboxyacetyl-[acyl-carrier protein] + palmitoyl-[acyl-carrier protein]  (intracellular)
   Genes: AMES_2082 or AMES_3459 or AMES_3996

5. R08161 (MNXR60675_i), EC 1.14.19.2
   2 H2O + an oxidized electron acceptor + Hexadecenoyl-[acyl-carrier protein] <-> AH2 + dioxygen + palmitoyl-[acyl-carrier protein]  (intracellular)
   Genes: AMES_4069

6. Hexadecanoyl-[acyl-carrier protein:malonyl-CoA C-acyltransferase(decarboxylating, oxoacyl- and enoyl-reducing and thioester-hydrolysing) (MNXR1836_i), EC 1.3.1.10, 2.3.1.85
   H(+) + trans-Hexadec-2-enoyl-[acp] + NADPH <-> NADP(+) + palmitoyl-[acyl-carrier protein]  (intracellular)
   Genes: AMES_4881

7. R07763 (MNXR192_i), EC 1.1.1.100
   H(+) + 3-Oxostearoyl-[acp] + NADPH <-> 3-Hydroxyoctadecanoyl-[acp] + NADP(+)  (intracellular)
   Genes: AMES_0207 or AMES_1322 or AMES_2332 or AMES_2397 or AMES_2974 or AMES_3109 or AMES_3344 or AMES_3994 or AMES_4882 or AMES_5274 or AMES_5361 or AMES_5365 or AMES_5629 or AMES_7351 or AMES_8101 or AMES_9096

8. (3R)-3-Hydroxypalmitoyl-[acyl-carrier-protein]:NADP+ oxidoreductase (MNXR190_i), EC 1.1.1.100, 2.3.1.85, 2.3.1.86
   H(+) + 3-oxopalmitoyl-[acyl-carrier protein] + NADPH <-> (3R)-3-Hydroxypalmitoyl-[acyl-carrier protein] + NADP(+)  (intracellular)
   Genes: AMES_0207 or AMES_1322 or AMES_2332 or AMES_2397 or AMES_2974 or AMES_3109 or AMES_3344 or AMES_3994 or AMES_4882 or AMES_5274 or AMES_5361 or AMES_5365 or AMES_5629 or AMES_7351 or AMES_8101 or AMES_9096

9. (3R)-3-Hydroxytetradecanoyl-[acyl-carrier-protein]:NADP+ oxidoreductase (MNXR188_i), EC 1.1.1.100, 2.3.1.85, 2.3.1.86
   H(+) + 3-Oxotetradecanoyl-[acp] + NADPH <-> (3R)-3-Hydroxytetradecanoyl-[acyl-carrier protein] + NADP(+)  (intracellular)
   Genes: AMES_0207 or AMES_1322 or AMES_2332 or AMES_2397 or AMES_2974 or AMES_3109 or AMES_3344 or AMES_3994 or AMES_4882 or AMES_5274 or AMES_5361 or AMES_5365 or AMES_5629 or AMES_7351 or AMES_8101 or AMES_9096

10. (3R)-3-Hydroxydodecanoyl-[acyl-carrier-protein]:NADP+ oxidoreductase (MNXR186_i), EC 1.1.1.100, 2.3.1.85, 2.3.1.86
   H(+) + 3-Oxododecanoyl-[acp] + NADPH <-> (R)-3-Hydroxydodecanoyl-[acp] + NADP(+)  (intracellular)
   Genes: AMES_0207 or AMES_1322 or AMES_2332 or AMES_2397 or AMES_2974 or AMES_3109 or AMES_3344 or AMES_3994 or AMES_4882 or AMES_5274 or AMES_5361 or AMES_5365 or AMES_5629 or AMES_7351 or AMES_8101 or AMES_9096

11. (3R)-3-Hydroxydecanoyl-[acyl-carrier-protein]:NADP+ oxidoreductase (MNXR185_i), EC 1.1.1.100, 2.3.1.85, 2.3.1.86
   H(+) + 3-Oxodecanoyl-[acp] + NADPH <-> (3R)-3-Hydroxydecanoyl-[acyl-carrier protein] + NADP(+)  (intracellular)
   Genes: AMES_0207 or AMES_1322 or AMES_2332 or AMES_2397 or AMES_2974 or AMES_3109 or AMES_3344 or AMES_3994 or AMES_4882 or AMES_5274 or AMES_5361 or AMES_5365 or AMES_5629 or AMES_7351 or AMES_8101 or AMES_9096

12. (3R)-3-Hydroxyoctanoyl-[acyl-carrier-protein]:NADP+ oxidoreductase (MNXR196_i), EC 1.1.1.100, 2.3.1.85, 2.3.1.86
   H(+) + 3-Oxooctanoyl-[acp] + NADPH <-> (3R)-3-Hydroxyoctanoyl-[acyl-carrier protein] + NADP(+)  (intracellular)
   Genes: AMES_0207 or AMES_1322 or AMES_2332 or AMES_2397 or AMES_2974 or AMES_3109 or AMES_3344 or AMES_3994 or AMES_4882 or AMES_5274 or AMES_5361 or AMES_5365 or AMES_5629 or AMES_7351 or AMES_8101 or AMES_9096

13. (3R)-3-Hydroxyhexanoyl-[acyl-carrier-protein]:NADP+ oxidoreductase (MNXR195_i), EC 1.1.1.100, 2.3.1.85, 2.3.1.86
   H(+) + 3-Oxohexanoyl-[acp] + NADPH <-> (R)-3-Hydroxyhexanoyl-[acp] + NADP(+)  (intracellular)
   Genes: AMES_0207 or AMES_1322 or AMES_2332 or AMES_2397 or AMES_2974 or AMES_3109 or AMES_3344 or AMES_3994 or AMES_4882 or AMES_5274 or AMES_5361 or AMES_5365 or AMES_5629 or AMES_7351 or AMES_8101 or AMES_9096

14. (3R)-3-Hydroxybutanoyl-[acyl-carrier protein]:NADP+ oxidoreductase (MNXR15709_i), EC 1.1.1.100, 2.3.1.85, 2.3.1.86
   H(+) + acetoacetyl-[acyl-carrier protein] + NADPH <-> NADP(+) + (3R)-3-Hydroxybutanoyl-[acyl-carrier protein]  (intracellular)
   Genes: AMES_0207 or AMES_1322 or AMES_2332 or AMES_2397 or AMES_2974 or AMES_3109 or AMES_3344 or AMES_3994 or AMES_4882 or AMES_5274 or AMES_5361 or AMES_5365 or AMES_5629 or AMES_7351 or AMES_8101 or AMES_9096

15. Tetradecanoyl-[acyl-carrier protein]:malonyl-CoA C-acyltransferase(decarboxylating, oxoacyl- and enoyl-reducing and thioester-hydrolysing) (MNXR1832_i), EC 1.3.1.10, 2.3.1.85
   H(+) + trans-Tetradec-2-enoyl-[acp] + NADPH <-> NADP(+) + myristoyl-[acyl-carrier protein]  (intracellular)
   Genes: AMES_4881

16. Tetradecanoyl-[acyl-carrier protein]:malonyl-[acyl-carrier-protein] C-acyltransferase (decarboxylating) (MNXR36129_i), EC 2.3.1.179, 2.3.1.180, 2.3.1.41, 2.3.1.85, 2.3.1.86
   CO(2) + 3-oxopalmitoyl-[acyl-carrier protein] + holo-[acyl-carrier protein] <-> carboxyacetyl-[acyl-carrier protein] + myristoyl-[acyl-carrier protein]  (intracellular)
   Genes: AMES_2082 or AMES_3459 or AMES_3996

17. Acyl-[acyl-carrier-protein]:malonyl-[acyl-carrier-protein] C-acyltransferase (decarboxylating) (MNXR36022_i), EC 2.3.1.179, 2.3.1.180, 2.3.1.41, 2.3.1.85, 2.3.1.86
   acetyl-[acyl-carrier protein] + carboxyacetyl-[acyl-carrier protein] <-> acetoacetyl-[acyl-carrier protein] + CO(2) + holo-[acyl-carrier protein]  (intracellular)
   Genes: AMES_0262 or AMES_2084 or AMES_2874 or AMES_3590 or AMES_3961 or AMES_3974 or AMES_4019 or AMES_2082 or AMES_3459 or AMES_3996

18. acetyl-CoA:[acyl-carrier-protein] S-acetyltransferase (MNXR35617_i), EC 2.3.1.179, 2.3.1.180, 2.3.1.38, 2.3.1.41, 2.3.1.85, 2.3.1.86
   CoA + acetyl-[acyl-carrier protein] <-> acetyl-CoA(4-) + holo-[acyl-carrier protein]  (intracellular)
   Genes: AMES_0262 or AMES_2084 or AMES_2874 or AMES_3590 or AMES_3961 or AMES_3974 or AMES_4019

19. dodecanoyl-[acyl-carrier-protein]:malonyl-[acyl-carrier-protein] C-acyltransferase (decarboxylating) (MNXR54913_i), EC 2.3.1.179, 2.3.1.180, 2.3.1.41, 2.3.1.85, 2.3.1.86
   CO(2) + 3-Oxotetradecanoyl-[acp] + holo-[acyl-carrier protein] <-> carboxyacetyl-[acyl-carrier protein] + a dodecanoyl-[acp]  (intracellular)
   Genes: AMES_2082 or AMES_3459 or AMES_3996

20. Dodecanoyl-[acyl-carrier protein]:malonyl-CoA C-acyltransferase(decarboxylating, oxoacyl- and enoyl-reducing) (MNXR55308_i), EC 1.3.1.9, 2.3.1.86
   H(+) + NADH(2-) + trans-Dodec-2-enoyl-[acp] <-> a dodecanoyl-[acp] + NAD(+)  (intracellular)
   Genes: AMES_4881

21. Dodecanoyl-[acyl-carrier protein]: malonyl-CoA C-acyltransferase(decarboxylating, oxoacyl- and enoyl-reducing and thioester-hydrolysing) (MNXR55309_i), EC 1.3.1.10, 2.3.1.85
   H(+) + trans-Dodec-2-enoyl-[acp] + NADPH <-> NADP(+) + a dodecanoyl-[acp]  (intracellular)
   Genes: AMES_4881

22. Decanoyl-[acyl-carrier protein]:malonyl-CoA C-acyltransferase(decarboxylating, oxoacyl- and enoyl-reducing and thioester-hydrolysing) (MNXR1826_i), EC 1.3.1.10, 2.3.1.85
   H(+) + trans-Dec-2-enoyl-[acp] + NADPH <-> decanoyl-[acyl-carrier protein] + NADP(+)  (intracellular)
   Genes: AMES_4881

23. Decanoyl-[acyl-carrier protein]:malonyl-[acyl-carrier-protein] C-acyltransferase (decarboxylating) (MNXR36128_i), EC 2.3.1.179, 2.3.1.180, 2.3.1.41, 2.3.1.85, 2.3.1.86
   CO(2) + 3-Oxododecanoyl-[acp] + holo-[acyl-carrier protein] <-> decanoyl-[acyl-carrier protein] + carboxyacetyl-[acyl-carrier protein]  (intracellular)
   Genes: AMES_2082 or AMES_3459 or AMES_3996

24. Decanoyl-[acyl-carrier protein]:malonyl-CoA C-acyltransferase(decarboxylating, oxoacyl- and enoyl-reducing) (MNXR1825_i), EC 1.3.1.9, 2.3.1.86
   H(+) + NADH(2-) + trans-Dec-2-enoyl-[acp] <-> decanoyl-[acyl-carrier protein] + NAD(+)  (intracellular)
   Genes: AMES_4881

25. Tetradecanoyl-[acyl-carrier protein]:malonyl-CoA C-acyltransferase(decarboxylating, oxoacyl- and enoyl-reducing) (MNXR1831_i), EC 1.3.1.9, 2.3.1.86
   H(+) + NADH(2-) + trans-Tetradec-2-enoyl-[acp] <-> myristoyl-[acyl-carrier protein] + NAD(+)  (intracellular)
   Genes: AMES_4881

26. Octanoyl-[acyl-carrier protein]:malonyl-CoA C-acyltransferase(decarboxylating, oxoacyl- and enoyl-reducing) (MNXR1847_i), EC 1.3.1.9, 2.3.1.86
   H(+) + NADH(2-) + trans-Oct-2-enoyl-[acp] <-> NAD(+) + octanoyl-[acyl-carrier protein]  (intracellular)
   Genes: AMES_4881

27. Hexanoyl-[acyl-carrier protein]:malonyl-CoA C-acyltransferase(decarboxylating, oxoacyl- and enoyl-reducing) (MNXR1845_i), EC 1.3.1.9, 2.3.1.86
   H(+) + NADH(2-) + trans-Hex-2-enoyl-[acp] <-> Hexanoyl-[acp] + NAD(+)  (intracellular)
   Genes: AMES_4881

28. hexanoyl-[acyl-carrier protein]:malonyl-[acyl-carrier-protein] C-acyltransferase (decarboxylating) (MNXR36126_i), EC 2.3.1.179, 2.3.1.180, 2.3.1.41, 2.3.1.85, 2.3.1.86
   CO(2) + 3-Oxooctanoyl-[acp] + holo-[acyl-carrier protein] <-> carboxyacetyl-[acyl-carrier protein] + Hexanoyl-[acp]  (intracellular)
   Genes: AMES_2082 or AMES_3459 or AMES_3996

29. Hexanoyl-[acyl-carrier protein]:oxoacyl- and enoyl-reducing and thioester-hydrolysing) (MNXR1846_i), EC 1.3.1.10, 2.3.1.85
   H(+) + trans-Hex-2-enoyl-[acp] + NADPH <-> Hexanoyl-[acp] + NADP(+)  (intracellular)
   Genes: AMES_4881

30. Octanoyl-[acyl-carrier protein]:malonyl-CoA C-acyltransferase(decarboxylating, oxoacyl- and enoyl-reducing and thioester-hydrolysing) (MNXR1848_i), EC 1.3.1.10, 2.3.1.85
   H(+) + trans-Oct-2-enoyl-[acp] + NADPH <-> NADP(+) + octanoyl-[acyl-carrier protein]  (intracellular)
   Genes: AMES_4881

31. Butyryl-[acyl-carrier protein]:malonyl-CoA C-acyltransferase(decarboxylating, oxoacyl- and enoyl-reducing and thioester-hydrolysing) (MNXR1844_i), EC 1.3.1.10
   H(+) + But-2-enoyl-[acyl-carrier protein] + NADPH <-> Butyryl-[acp] + NADP(+)  (intracellular)
   Genes: AMES_4881

32. butyryl-[acyl-carrier protein]:malonyl-[acyl-carrier-protein] C-acyltransferase (decarboxylating) (MNXR36125_i), EC 2.3.1.179, 2.3.1.180, 2.3.1.41, 2.3.1.85, 2.3.1.86
   CO(2) + 3-Oxohexanoyl-[acp] + holo-[acyl-carrier protein] <-> carboxyacetyl-[acyl-carrier protein] + Butyryl-[acp]  (intracellular)
   Genes: AMES_2082 or AMES_3459 or AMES_3996

33. Butyryl-[acyl-carrier protein]:malonyl-CoA C-acyltransferase(decarboxylating, oxoacyl- and enoyl-reducing) (MNXR1843_i), EC 1.3.1.9, 2.3.1.86
   H(+) + NADH(2-) + But-2-enoyl-[acyl-carrier protein] <-> Butyryl-[acp] + NAD(+)  (intracellular)
   Genes: AMES_4881

34. Octanoyl-[acyl-carrier protein]:malonyl-[acyl-carrier-protein] C-acyltransferase (decarboxylating) (MNXR36127_i), EC 2.3.1.179, 2.3.1.180, 2.3.1.41, 2.3.1.85, 2.3.1.86
   CO(2) + 3-Oxodecanoyl-[acp] + holo-[acyl-carrier protein] <-> carboxyacetyl-[acyl-carrier protein] + octanoyl-[acyl-carrier protein]  (intracellular)
   Genes: AMES_2082 or AMES_3459 or AMES_3996

35. Malonyl-CoA:[acyl-carrier-protein] S-malonyltransferase (MNXR35619_i), EC 2.3.1.0, 2.3.1.39, 2.3.1.85, 2.3.1.86
   CoA + carboxyacetyl-[acyl-carrier protein] <-> malonyl-CoA(5-) + holo-[acyl-carrier protein]  (intracellular)
   Genes: AMES_2085

36. Acetyl-CoA:carbon-dioxide ligase (ADP-forming) (MNXR358_i), EC 6.4.1.2
   H(+) + malonyl-CoA(5-) + ADP + phosphate <-> acetyl-CoA(4-) + ATP + bicarbonate  (intracellular)
   Genes: AMES_0743 or AMES_0931 or AMES_7803

37. Palmitate:CoA ligase (AMP-forming) (MNXR2003_i), EC 6.2.1.12, 6.2.1.3
   diphosphate(3-) + AMP + palmitoyl-CoA <-> palmitate + CoA + ATP  (intracellular)
   Genes: AMES_0475 or AMES_0991 or AMES_2418 or AMES_3099 or AMES_6379 or AMES_7566

Genes: AMES_4069, AMES_2794, AMES_4461, AMES_5512, AMES_5513, AMES_8105, AMES_4881, AMES_2082, AMES_3459, AMES_3996, AMES_0207, AMES_1322, AMES_2332, AMES_2397, AMES_2974, AMES_3109, AMES_3344, AMES_3994, AMES_4882, AMES_5274, AMES_5361, AMES_5365, AMES_5629, AMES_7351, AMES_8101, AMES_9096, AMES_0262, AMES_2084, AMES_2874, AMES_3590, AMES_3961, AMES_3974, AMES_4019, AMES_2085, AMES_0475, AMES_0991, AMES_2418, AMES_3099, AMES_6379, AMES_7566, AMES_0743, AMES_0931, AMES_7803